NAD and NADP cofactor biosynthesis global in an organism or community that the file does not name
Subsystem of MEintmetabat2538Balanced (celawson87/reverseEcology), a genome-scale metabolic model of an organism or community that the file does not name. It holds 3 reactions and 2 genes.

- NAD + TTP <=> NADP + dTDP in the cytoplasm. NAD kinase (dTTP) (EC 2.7.1.23), encoded by kb|g.236108.CDS.299.
- ATP + NAD <=> ADP + NADP in the cytoplasm. ATP:NAD+ 2'-phosphotransferase (EC 2.7.1.23), encoded by kb|g.236108.CDS.299.
- H2O + ATP + L-Glutamine + Deamido-NAD => PPi + NAD + L-Glutamate + AMP in the cytoplasm. Deamido-NAD+:L-glutamine amido-ligase (AMP-forming) (EC 6.3.5.1), encoded by kb|g.236108.CDS.781.

Genes: kb|g.236108.CDS.299, kb|g.236108.CDS.781